One subsystem of SRR9220114.asm1 (Gibbons-Lab/2021_microbiome_course_data), a genome-scale metabolic model of an organism or community that the file does not name: 16 reactions and 13 genes.
The model file names no subsystems; reactions are grouped by the subsystem or pathway that their identifiers have in BiGG, VMH, KEGG or MetaCyc, so a group may be only a fragment of its pathway.

reaction | equation | compartment | EC | gene rule | PMID
Aldehyde dehydrogenase  propanal  NAD | H2O + NAD+ + Propanal -> 2 H+ + NADH + Propionate (n-C3:0) | cytosol | - | k141_314_51 | -
Aldehyde dehydrogenase  aminoacetaldehyde  NAD | Aminoacetaldehyde C2H5NO + H2O + NAD+ -> Glycine + 2 H+ + NADH | cytosol | - | k141_314_51 | -
Aldehyde dehydrogenase  pentanal  NAD | H2O + NAD+ + Pentanal -> 2 H+ + NADH + Pentanoate | cytosol | 1.2.1.19, 1.2.1.24, 1.2.1.3 | k141_314_51 | -
Aldehyde dehydrogenase  hexanal  NAD | H2O + Hexanal + NAD+ -> 2 H+ + Hexanoate (n-C6:0) + NADH | cytosol | 1.2.1.3, 1.2.1.36, 1.2.1.48, 1.2.1.5 | k141_314_51 | -
Beta glucosidase  cellobiose | Cellobiose + H2O -> 2 D-Glucose | extracellular space | 3.2.1.21, 3.2.1.74 | k141_145_24 or k141_74_55 | -
Beta glucosidase  methyl alpha D glucoside | H2O + Alpha Methyl D glucoside -> D-Glucose + Methanol | extracellular space | 3.2.1.21 | k141_74_55 | -
Beta glucosidase | H2O + Beta Methylglucoside -> D-Glucose + Methanol | extracellular space | 3.2.1.21 | k141_74_55 | -
Galactarate dehydratase | D Galactarate -> 5 Dehydro 4 deoxy D glucarate + H2O | cytosol | 4.2.1.42 | k141_266_30 | -
5 dehydro 4 deoxyglucarate aldolase | 5 Dehydro 4 deoxy D glucarate -> 2 Hydroxy 3 oxopropanoate + Pyruvate | cytosol | 4.1.2.20 | - | -
2 hydroxy 3 oxopropionate reductase  NAD | (R)-Glycerate + NAD+ <-> 2 Hydroxy 3 oxopropanoate + H+ + NADH | cytosol | 1.1.1.60 | k141_266_27 | -
Glucarate dehydratase | D-Glucarate -> 5 Dehydro 4 deoxy D glucarate + H2O | cytosol | 4.2.1.40 | k141_311_89 | -
Glyoxalate carboligase | 2 Glyoxylate + H+ -> 2 Hydroxy 3 oxopropanoate + CO2 | cytosol | 4.1.1.47 | k141_264_128 | -
Inositol catabolic reactions  lumped | 2-Inosose + ATP -> ADP + Dihydroxyacetone phosphate + 2 H+ + Malonate semialdehyde | cytosol | - | k141_266_41 | -
B phosphoglucomutase | Beta D glucose 6 phosphate <-> Beta D Glucose 1 phosphate | cytosol | 5.4.2.6 | k141_190_42 or k141_314_63 | -
Salicin 6 phosphate glucohydrolase | H2O + Salicin 6-phosphate -> 2 Hydroxymethyl phenol + D-Glucose 6-phosphate | cytosol | 3.2.1.86 | k141_145_24 or k141_215_24 or k141_42_42 or (k141_145_24 and k141_42_42) | -
Tartrate decarboxylase | H+ + L-tartrate -> CO2 + (R)-Glycerate | cytosol | 4.1.1.73 | k141_42_107 | -

Subsystem: Carbohydrates and related molecules